AGORA2 Intestinibacter nov ERR2221096, a genome-scale metabolic model of Intestinibacter nov ERR2221096: subsystems with one or two reactions
Reactions are grouped by the subsystem they have in other AGORA2 strains.

Fatty acid oxidation
- acyl carrier protein + Acetyl-CoA ⇌ Acetyl-ACP + CoA in the cytoplasm. Acetyl Coenzyme A Acp Transacylase (EC 2.3.1.38), encoded by ERR2221096.contigs.RAST.CDS.1693 and ERR2221096.contigs.RAST.CDS.1688.
- acyl carrier protein + Malonyl-CoA ⇌ CoA + Malonyl-[acyl-carrier protein] in the cytoplasm. Malonyl Coenzyme A-Acp Transacylase (EC 2.3.1.85), encoded by ERR2221096.contigs.RAST.CDS.1691.

Glutathione metabolism
- L-cysteinylglycine + H2O → L-cysteine + Glycine in the cytoplasm. Alanyl Aminopeptidase (Cys-Gly) (EC 3.4.11.1, 3.4.11.2, 3.4.11.23, 3.4.13.-, 3.4.13.18), encoded by ERR2221096.contigs.RAST.CDS.1498 or ERR2221096.contigs.RAST.CDS.2231 or ERR2221096.contigs.RAST.CDS.2614 or ERR2221096.contigs.RAST.CDS.1457.
- L-cysteinylglycine + L-glutamate → Reduced glutathione + H2O in the cytoplasm. Gamma-glutamyltransferase (EC 2.3.2.2), no gene assigned.

Biotin metabolism
- Holocarboxylase (biotin covalent bound to Lys residue of apoC) + ATP + Bicarbonate → ADP + Carboxybiotin-carboxyl-carrier protein + H+ + phosphate in the cytoplasm. biotin-carboxyl-carrier-protein:carbon-dioxide ligase (ADP-forming), encoded by unknown gene and ERR2221096.contigs.RAST.CDS.1696 and ERR2221096.contigs.RAST.CDS.1694 and ERR2221096.contigs.RAST.CDS.945.

Benzoate degradation
- 2-Carboxy-2,5-dihydro-5-oxofuran-2-acetate + H+ → 5-Oxo-4,5-dihydrofuran-2-acetate + CO2 in the cytoplasm. 4-carboxymuconolactone decarboxylase (EC 4.1.1.44), encoded by ERR2221096.contigs.RAST.CDS.142.

Sulfur metabolism
- 3 Oxidized ferredoxin + 3 H2O + Hydrogen sulfide ⇌ 3 Reduced ferredoxin + 2 H+ + Sulfite in the cytoplasm. Sulfite reductase (ferredoxin) (EC 1.8.7.1), encoded by ERR2221096.contigs.RAST.CDS.2547 or ERR2221096.contigs.RAST.CDS.163.
- H+ + NADPH + Oxidized thioredoxin ⇌ NADP+ + Reduced thioredoxin in the cytoplasm. Thioredoxin reductase (EC 1.8.1.9), encoded by ERR2221096.contigs.RAST.CDS.324 or ERR2221096.contigs.RAST.CDS.2577.

Lipopolysaccharide biosynthesis
- phosphate + Sucrose ⇌ D-Fructose + D-Glucose 1-phosphate in the cytoplasm. Glucosyltransferase IV, reversible (EC 2.4.1.-), encoded by ERR2221096.contigs.RAST.CDS.679 or ERR2221096.contigs.RAST.CDS.678.

tRNA Charging
- L-Glutamyl-tRNA(Glu) + H+ + NADPH → L-Glutamate 1-semialdehyde + NADP+ + tRNA (Glu) in the cytoplasm. glutamyl-tRNA reductase (EC 1.2.1.70), encoded by ERR2221096.contigs.RAST.CDS.434.
- ATP + L-glutamate + tRNA (Glu) → AMP + L-Glutamyl-tRNA(Glu) + Diphosphate in the cytoplasm. Glutamyl-tRNA synthetase (EC 6.1.1.17), encoded by ERR2221096.contigs.RAST.CDS.85.

Tetrahydrobiopterin metabolism
- GTP + H2O → 7,8-dihydroneopterin 3-triphosphate(4-) + Formate + H+ in the cytoplasm. GTP Cyclohydrolase I (EC 3.5.4.16), encoded by ERR2221096.contigs.RAST.CDS.119.

Miscellaneous
- CO2 + H2O ⇌ H+ + Bicarbonate in the cytoplasm. Carboxylic Acid Dissociation (EC 4.2.1.1), no gene assigned.

Nitrogen metabolism
- NADH + 2 Nitric oxide + 2 O2 → H+ + NAD+ + 2 Nitrate in the cytoplasm. nitric oxide dioxygenase (EC 1.14.12.17), encoded by ERR2221096.contigs.RAST.CDS.739.
- NADPH + 2 Nitric oxide + 2 O2 → H+ + NADP+ + 2 Nitrate in the cytoplasm. nitric oxide dioxygenase (EC 1.14.12.17), encoded by ERR2221096.contigs.RAST.CDS.739.

Naphthalene degradation
- 2-Methylnaphthalene + Fumarate → Naphthyl-2-methyl-succinic acid in the cytoplasm. Spore photoproduct lyase (EC 4.1.99.-), encoded by ERR2221096.contigs.RAST.CDS.1266.

Oxidative phosphorylation
- H2O + Diphosphate → H+ + 2 phosphate in the cytoplasm. Inorganic Diphosphatase (EC 3.6.1.1), encoded by ERR2221096.contigs.RAST.CDS.48.

Lipoate metabolism
- ATP + Lipoate ⇌ lipoyl-AMP(1-) + Diphosphate in the cytoplasm. RE1944 (EC 2.3.1.65), encoded by ERR2221096.contigs.RAST.CDS.889 or ERR2221096.contigs.RAST.CDS.888.

Biosynthesis of siderophore group nonribosomal peptides
- Isochorismate → Pyruvate + Salicylic acid, o-Hydroxybenzoic acid in the cytoplasm. Isochorismate pyruvate-lyase (salicylate-forming) (EC 4.1.99.-), encoded by ERR2221096.contigs.RAST.CDS.1266.

Selenoamino acid metabolism
- ATP + H2O + Selenide → AMP + phosphate + Selenophosphate in the cytoplasm. Selenophosphate Synthase (EC 2.7.9.3), encoded by ERR2221096.contigs.RAST.CDS.3075.

ROS detoxification
- 2 H+ + 2 superoxide → Hydrogen peroxide + O2 in the cytoplasm. Superoxide Dismutase (EC 1.15.1.1), encoded by ERR2221096.contigs.RAST.CDS.772.
- Hydrogen peroxide + Reduced thioredoxin → 2 H2O + Oxidized thioredoxin in the cytoplasm. hydrogen peroxide reductase (thioredoxin) (EC 1.11.1.7), encoded by ERR2221096.contigs.RAST.CDS.323.

Nucleotide sugar metabolism
- dTDP-glucose(2-) → dTDP-4-dehydro-6-deoxy-alpha-D-glucose(2-) + H2O in the cytoplasm. DTDPglucose 4, 6-Dehydratase (EC 4.2.1.46), encoded by ERR2221096.contigs.RAST.CDS.2471.